One subsystem of Gut microbiome atlas model msp_0032, a genome-scale metabolic model of Alistipes onderdonkii (metagenomic species pangenome msp_0032): 11 reactions.
The model file names no subsystems; reactions are grouped by the subsystem or pathway that their identifiers have in BiGG, VMH, KEGG or MetaCyc, so a group may be only a fragment of its pathway.

reaction | equation | compartment | EC | gene rule | PMID
rxn07573 | NADPH + H+ + 3-Oxostearoyl-CoA → NADP + 3-Hydroxystearoyl-CoA | cytosol | 1.1.1.- | - | -
fatty-acid-CoA thioesterase (octadecanoate) | H2O + strcoa → CoA + H+ + ocdca | cytosol | 3.1.2.2 | - | -
Icosanoyl-CoA hydrolase | H2O + Icosanoyl-CoA → CoA + H+ + Arachidic acid | cytosol | 3.1.2.2 | - | -
Oleoyl-CoA hydrolase | H2O + Oleoyl-CoA → CoA + H+ + Oleate | cytosol | 3.1.2.2 | - | -
Linoleoyl-CoA hydrolase | H2O + Linoleoyl-CoA → CoA + H+ + Linoleate | cytosol | 3.1.2.2 | - | -
rxn11713 | H2O + alpha-Linolenoyl-CoA → CoA + H+ + Linolenate | cytosol | 3.1.2.2 | - | -
rxn11714 | H2O + (5Z,8Z,11Z,14Z,17Z)-Icosapentaenoyl-CoA → CoA + H+ + Eicosapentaenoic acid | cytosol | 3.1.2.2 | - | -
rxn11715 | H2O + (4Z,7Z,10Z,13Z,16Z,19Z)-Docosahexaenoyl-CoA → CoA + H+ + Docosahexaenoic acid | cytosol | 3.1.2.2 | - | -
rxn11716 | H2O + gamma-Linolenoyl-CoA → CoA + H+ + Gamolenic acid | cytosol | 3.1.2.2 | - | -
rxn11717 | H2O + 8,11,14-Icosatrienoyl-CoA → CoA + H+ + 8,11,14-Icosatrienoate | cytosol | 3.1.2.2 | - | -
rxn11718 | H2O + Arachidonyl-CoA → CoA + H+ + Arachidonate | cytosol | 3.1.2.2 | - | -

Subsystem: Biosynthesis of unsaturated fatty acids